One subsystem of Generated by homology with MetaCyc database (JunGeng/Microbiota-D3), a genome-scale metabolic model of Enterococcus faecalis V583: 3 reactions and 3 genes.

reaction | equation | compartment | EC | gene rule | PMID
deoxyguanosine phosphorylase | 2'-deoxyguanosine + phosphate ⇌ 2-deoxy-alpha-D-ribose 1-phosphate + guanine | system | 2.4.2.1 | NP_813987.1 or NP_813988.1 | -
deoxyinosine phosphorylase | 2'-deoxyinosine + phosphate ⇌ 2-deoxy-alpha-D-ribose 1-phosphate + hypoxanthine | system | 2.4.2.1 | NP_813987.1 or NP_813988.1 | -
deoxyadenosine deaminase | 2'-deoxyadenosine + H+ + H2O → ammonium + 2'-deoxyinosine | system | 3.5.4.4 | NP_813973.1 | -

Subsystem: purine deoxyribonucleosides degradation II